A KEGG organism pathway
Organism: Shigella flexneri 301 (serotype 2a) (Prokaryotes > Bacteria > Enterobacteria > Shigella)
Projected from a reference pathway through KEGG orthologs, so not all of it need apply to this organism.

Reactions
  Benzoyl phosphate => Benzoate. Benzoyl phosphate + H2O <=> Benzoate + Orthophosphate (R01421, EC 3.6.1.7). Catalysed by acylphosphatase: SF0969.
  Phenol => 4-Hydroxybenzoate. 4-Hydroxybenzoate <=> Phenol + CO2 (R01238, EC 4.1.1.61). Catalysed by flavin prenyltransferase: ubiX (SF2387), padI (SF2762).

This pathway is Aminobenzoate degradation - Shigella flexneri 301 (serotype 2a).
KEGG pathway sfl00627
Class: Metabolism > Xenobiotics biodegradation and metabolism
